Pentose phosphate pathway in Limosilactobacillus reuteri
Subsystem of Lreu_LR3 (Lactobacillus_reuteri_MM41A_GEM), a genome-scale metabolic model of Limosilactobacillus reuteri. It holds 8 reactions and 15 genes.
The model file names no subsystems; reactions are grouped by the subsystem or pathway that their identifiers have in BiGG, VMH, KEGG or MetaCyc, so a group may be only a fragment of its pathway.

- D-Glucose 6-phosphate + NADP+ ⇌ 6-phospho-D-glucono-1,5-lactone + H+ + NADPH in the cytosol. Glucose 6-phosphate dehydrogenase (EC 1.1.1.363, 1.1.1.49), encoded by DKZ29_05520. Rhea 15841, 15842; KEGG R00835; MetaNetX MNXR99907.
- 6-phospho-D-glucono-1,5-lactone + H2O → 6-Phospho-D-gluconate + H+ in the cytosol. 6-phosphogluconolactonase (EC 3.1.1.31), encoded by DKZ29_00015. Rhea 12556, 12557; KEGG R02035; MetaNetX MNXR102539.
- 6-Phospho-D-gluconate + NADP+ → CO2 + NADPH + D-Ribulose 5-phosphate in the cytosol. Phosphogluconate dehydrogenase (EC 1.1.1.351, 1.1.1.44), encoded by (LLMG_RS12405_missing or DKZ29_05525) or (DKZ29_05525 or lp_1251_missing). Rhea 10116, 10117; KEGG R01528; MetaNetX MNXR100389.
- D-Ribulose 5-phosphate ⇌ D-Xylulose 5-phosphate in the cytosol. Ribulose 5-phosphate 3-epimerase (EC 5.1.3.1), encoded by LLMG_RS04875_missing or DKZ29_03615. Rhea 13677, 13678; KEGG R01529; MetaNetX MNXR104083.
- Phosphate + D-Xylulose 5-phosphate ⇌ Acetyl phosphate + Glyceraldehyde 3-phosphate + H2O in the cytosol. phosphoketolase, encoded by DKZ29_02380 and lp_3551_missing.
- D-Erythrose 4-phosphate + D-Xylulose 5-phosphate ⇌ D-Fructose 6-phosphate + Glyceraldehyde 3-phosphate in the cytosol. Transketolase (EC 2.2.1.1), encoded by LLMG_RS04440_missing. Rhea 27626, 27627; KEGG R01830; MetaNetX MNXR104869.
- Alpha-D-Ribose 5-phosphate ⇌ D-Ribulose 5-phosphate in the cytosol. Ribose-5-phosphate isomerase (EC 5.3.1.6), encoded by ((DKZ29_02550 or LLMG_RS04880_missing) or (DKZ29_02550 or b4090_missing)) or (lp_0354_missing or DKZ29_02550). MetaNetX MNXR104084.
- D-Glucose 6-phosphate ⇌ Beta D glucose 6 phosphate in the cytosol. Glucose 6 phosphate isomerase (EC 5.1.3.15, 5.3.1.9), encoded by DKZ29_08500. MetaNetX MNXR99909.